One subsystem of SRR9220487.asm1 (Gibbons-Lab/2021_microbiome_course_data), a genome-scale metabolic model of an organism or community that the file does not name: 7 reactions and 5 genes.
The model file names no subsystems; reactions are grouped by the subsystem or pathway that their identifiers have in BiGG, VMH, KEGG or MetaCyc, so a group may be only a fragment of its pathway.

- 2,3-Dihydrodipicolinate + H+ + NADH -> NAD+ + 2,3,4,5-Tetrahydrodipicolinate in the cytosol. Dihydrodipicolinate reductase (NADH) reversible (EC 1.3.1.26), encoded by k141_51_106. MetaNetX MNXR134417.
- Acetyl-CoA + H2O + 2,3,4,5-Tetrahydrodipicolinate <-> CoA + N-Acetyl-L-2-amino-6-oxopimelate in the cytosol. L-2,3,4,5-tetrahydrodipicolinate N2-acetyltransferase (EC 2.3.1.-, 2.3.1.89), encoded by k141_2_26. Rhea 13085, 13086; KEGG R04364; MetaNetX MNXR95864.
- L-Glutamate + N-Acetyl-L-2-amino-6-oxopimelate <-> 2-Oxoglutarate + N6-Acetyl-LL-2,6-diaminoheptanedioate in the cytosol. E N-acetyl-L,L-diaminopimelate aminotransferase (EC 2.6.1.-), encoded by k141_53_124. Rhea 25315, 25316; KEGG R04467; MetaNetX MNXR95434.
- Acetyl-CoA + 2-Oxoglutarate + H2O + 2 H+ <-> CoA + 2 Hydroxybutane 1 2 4 tricarboxylate C7H7O7 in the cytosol. AACT, encoded by k141_51_63.
- 2 Hydroxybutane 1 2 4 tricarboxylate C7H7O7 <-> Homoisocitrate C7H7O7 in the cytosol. HCITI, no gene assigned.
- Homoisocitrate C7H7O7 + NAD+ <-> 2 Oxoadipate + CO2 + 3 H+ + NADH in the cytosol. HICITD, encoded by k141_51_63.
- H2O + N6-Acetyl-LL-2,6-diaminoheptanedioate <-> LL-2,6-Diaminoheptanedioate + Acetate in the cytosol. N-acetyl-L,L-diaminopimelate deacetylase (EC 3.5.1.47), encoded by k141_120_36. Rhea 20405, 20406; KEGG R02733; MetaNetX MNXR97140.

Subsystem: Lysine biosynthesis